G177_carveme (liaochen1988/Deep_learning_metabolomics_Sergei): Transport, Inner Membrane
Organism: an organism or community that the file does not name
72 reactions and 39 genes.
The model file names no subsystems; reactions are grouped by the subsystem or pathway that their identifiers have in BiGG, VMH, KEGG or MetaCyc, so a group may be only a fragment of its pathway.

1. 1,2 diacylglycerol transport via flipping (periplasm to cytoplasm, n-C12:0) (12DGR120tipp)
   1,2-Diacyl-sn-glycerol (didodecanoyl, n-C12:0) [periplasm] => 1,2-Diacyl-sn-glycerol (didodecanoyl, n-C12:0) [cytosol]

2. 1,2 diacylglycerol transport via flipping (periplasm to cytoplasm, n-C14:1) (12DGR141tipp)
   1,2-Diacyl-sn-glycerol (ditetradec-7-enoyl, n-C14:1) [periplasm] => 1,2-Diacyl-sn-glycerol (ditetradec-7-enoyl, n-C14:1) [cytosol]

3. 2-Acyl-sn-glycero-3-phosphoethanolamine (n-C12:0) transporter via facilitated diffusion (periplasm) (2AGPE120tipp)
   2-Acyl-sn-glycero-3-phosphoethanolamine (n-C12:0) [periplasm] => 2-Acyl-sn-glycero-3-phosphoethanolamine (n-C12:0) [cytosol]

4. 2-Acyl-sn-glycero-3-phosphoethanolamine (n-C14:1) transporter via facilitated diffusion (periplasm) (2AGPE141tipp)
   2-Acyl-sn-glycero-3-phosphoethanolamine (n-C14:1) [periplasm] => 2-Acyl-sn-glycero-3-phosphoethanolamine (n-C14:1) [cytosol]

5. 2-Acyl-sn-glycero-3-phosphoethanolamine (n-C16:1) transporter via facilitated diffusion (periplasm) (2AGPE161tipp)
   2-Acyl-sn-glycero-3-phosphoethanolamine (n-C16:1) [periplasm] => 2-Acyl-sn-glycero-3-phosphoethanolamine (n-C16:1) [cytosol]

6. 2-Acyl-sn-glycero-3-phosphoglycerol (n-C14:0) transporter via facilitated diffusion (periplasm) (2AGPG140tipp)
   2-Acyl-sn-glycero-3-phosphoglycerol (n-C14:0) [periplasm] => 2-Acyl-sn-glycero-3-phosphoglycerol (n-C14:0) [cytosol]

7. 2-Acyl-sn-glycero-3-phosphoglycerol (n-C16:0) transporter via facilitated diffusion (periplasm) (2AGPG160tipp)
   2-Acyl-sn-glycero-3-phosphoglycerol (n-C16:0) [periplasm] => 2-Acyl-sn-glycero-3-phosphoglycerol (n-C16:0) [cytosol]

8. 2-Acyl-sn-glycero-3-phosphoglycerol (n-C16:1) transporter via facilitated diffusion (periplasm) (2AGPG161tipp)
   2-Acyl-sn-glycero-3-phosphoglycerol (n-C16:1) [periplasm] => 2-Acyl-sn-glycero-3-phosphoglycerol (n-C16:1) [cytosol]

9. 2-Acyl-sn-glycero-3-phosphoglycerol (n-C18:0) transporter via facilitated diffusion (periplasm) (2AGPG180tipp)
   2-Acyl-sn-glycero-3-phosphoglycerol (n-C18:0) [periplasm] => 2-Acyl-sn-glycero-3-phosphoglycerol (n-C18:0) [cytosol]

10. 2-Acyl-sn-glycero-3-phosphoglycerol (n-C18:1) transporter via facilitated diffusion (periplasm) (2AGPG181tipp)
   2-Acyl-sn-glycero-3-phosphoglycerol (n-C18:1) [periplasm] => 2-Acyl-sn-glycero-3-phosphoglycerol (n-C18:1) [cytosol]

11. N-Acetyl-D-glucosamine transport via PEP:Pyr PTS  (periplasm) (ACGAptspp)
   N-Acetyl-D-glucosamine [periplasm] + Phosphoenolpyruvate [cytosol] => N-Acetyl-D-glucosamine 6-phosphate [cytosol] + Pyruvate [cytosol]
   Genes: PFFPKHCH_01476 or (PFFPKHCH_00158 and PFFPKHCH_01475) or (PFFPKHCH_00158 and PFFPKHCH_01495)

12. Adenine transport via proton symport (reversible) (periplasm) (ADEt2rpp)
   Adenine [periplasm] + H+ [periplasm] => Adenine [cytosol] + H+ [cytosol]
   Genes: PFFPKHCH_01308

13. D-alanyl-D-alanine (DalaDala) transport via ABC system (periplasm) (ALAALAabcpp)
   D-Alanyl-D-alanine [periplasm] + ATP [cytosol] + H2O [cytosol] => ADP [cytosol] + D-Alanyl-D-alanine [cytosol] + H+ [cytosol] + Phosphate [cytosol]
   Genes: (PFFPKHCH_00408 and PFFPKHCH_01600) or (PFFPKHCH_01598 and PFFPKHCH_01600) or (PFFPKHCH_00409 and PFFPKHCH_00411 and PFFPKHCH_01601) or (PFFPKHCH_00408 and PFFPKHCH_00409 and PFFPKHCH_00460 and PFFPKHCH_01597) or (PFFPKHCH_00409 and PFFPKHCH_00460 and PFFPKHCH_01597 and PFFPKHCH_01601)

14. L-alanine transport in via proton symport (periplasm) (ALAt2pp)
   L-Alanine [periplasm] + H+ [periplasm] => L-Alanine [cytosol] + H+ [cytosol]
   Genes: PFFPKHCH_01759

15. L-arginine transport via ABC system (periplasm) (ARGabcpp), EC 3.6.3.21
   L-Arginine [periplasm] + ATP [cytosol] + H2O [cytosol] => ADP [cytosol] + L-Arginine [cytosol] + H+ [cytosol] + Phosphate [cytosol]
   Genes: PFFPKHCH_00677

16. L-asparagine reversible transport via proton symport (periplasm) (ASNt2rpp)
   L-Asparagine [periplasm] + H+ [periplasm] => L-Asparagine [cytosol] + H+ [cytosol]
   Genes: PFFPKHCH_01623

17. Beta-alanine transport in via proton symport (periplasm) (BALAt2pp)
   Beta-Alanine [periplasm] + H+ [periplasm] => Beta-Alanine [cytosol] + H+ [cytosol]
   Genes: PFFPKHCH_01759

18. L-Cysteinylglycine (Cys-Gly) transport via ABC system (periplasm) (CGLYabcpp)
   ATP [cytosol] + Cys Gly [periplasm] + H2O [cytosol] => ADP [cytosol] + Cys Gly [cytosol] + H+ [cytosol] + Phosphate [cytosol]
   Genes: (PFFPKHCH_00409 and PFFPKHCH_00411 and PFFPKHCH_01601) or (PFFPKHCH_00408 and PFFPKHCH_00409 and PFFPKHCH_00460 and PFFPKHCH_01597) or (PFFPKHCH_00409 and PFFPKHCH_00460 and PFFPKHCH_01597 and PFFPKHCH_01601)

19. CO2 transporter via diffusion (periplasm) (CO2tpp)
   CO2 [periplasm] <=> CO2 [cytosol]
   Genes: none (spontaneous)

20. Copper transport via ABC system (periplasm) (CUabcpp), EC 3.6.3.4
   ATP [cytosol] + Copper [periplasm] + H2O [cytosol] => ADP [cytosol] + Copper [cytosol] + H+ [cytosol] + Phosphate [cytosol]
   Genes: PFFPKHCH_01127 and PFFPKHCH_01340 and PFFPKHCH_01342

21. L-cysteine export via ABC system (cytoplasm to periplasm) (CYSabc2pp), EC 3.6.3.21
   ATP [cytosol] + L-Cysteine [cytosol] + H2O [cytosol] => ADP [cytosol] + L-Cysteine [periplasm] + H+ [cytosol] + Phosphate [cytosol]
   Genes: PFFPKHCH_00652

22. D-alanine transport in via proton symport (periplasm) (DALAt2pp)
   D-Alanine [periplasm] + H+ [periplasm] => D-Alanine [cytosol] + H+ [cytosol]
   Genes: PFFPKHCH_01759

23. D-serine transport in via proton symport (periplasm) (DSERt2pp)
   H+ [periplasm] + D-Serine [periplasm] => H+ [cytosol] + D-Serine [cytosol]
   Genes: PFFPKHCH_01759

24. Fructose-6-phosphate transport via phosphate antiport (periplasm) (F6Pt6_2pp)
   D-Fructose 6-phosphate [periplasm] + 2 Phosphate [cytosol] => D-Fructose 6-phosphate [cytosol] + 2 Phosphate [periplasm]
   Genes: PFFPKHCH_00347

25. FAD transporter, periplasm (FADt)
   Flavin adenine dinucleotide oxidized [cytosol] => Flavin adenine dinucleotide oxidized [periplasm]

26. Iron (II) transport via ABC system (GTP) (periplasm) (FE2Gabcpp)
   Fe2+ [periplasm] + GTP [cytosol] + H2O [cytosol] => Fe2+ [cytosol] + GDP [cytosol] + H+ [cytosol] + Phosphate [cytosol]
   Genes: PFFPKHCH_00492

27. Iron (III) transport via ABC system (GTP) (periplasm) (FE3Gabcpp)
   Iron (Fe3+) [periplasm] + GTP [cytosol] + H2O [cytosol] => Iron (Fe3+) [cytosol] + GDP [cytosol] + H+ [cytosol] + Phosphate [cytosol]
   Genes: PFFPKHCH_00492

28. Glucose-6-phosphate transport via phosphate antiport (periplasm) (G6Pt6_2pp)
   D-Glucose 6-phosphate [periplasm] + 2 Phosphate [cytosol] => D-Glucose 6-phosphate [cytosol] + 2 Phosphate [periplasm]
   Genes: PFFPKHCH_00347

29. D-Glucosamine 6-phosphate transport via phosphate antiport (periplasm) (GAM6Pt6_2pp)
   D-Glucosamine 6-phosphate [periplasm] + 2 Phosphate [cytosol] => D-Glucosamine 6-phosphate [cytosol] + 2 Phosphate [periplasm]
   Genes: PFFPKHCH_00347

30. D-glucose transport via PEP:Pyr PTS (periplasm) (GLCptspp)
   D-Glucose [periplasm] + Phosphoenolpyruvate [cytosol] => D-Glucose 6-phosphate [cytosol] + Pyruvate [cytosol]
   Genes: PFFPKHCH_01475 or PFFPKHCH_01495 or (PFFPKHCH_00158 and PFFPKHCH_01475) or (PFFPKHCH_00158 and PFFPKHCH_01495)

31. Glycerol transport via channel (periplasm) (GLYCtpp)
   Glycerol [cytosol] <=> Glycerol [periplasm]
   Genes: none (spontaneous)

32. Glycine transport in via proton symport (periplasm) (GLYt2pp)
   Glycine [periplasm] + H+ [periplasm] => Glycine [cytosol] + H+ [cytosol]
   Genes: PFFPKHCH_01759

33. H2O transport via diffusion (periplasm) (H2Otpp)
   H2O [periplasm] <=> H2O [cytosol]
   Genes: none (spontaneous)

34. L-histidine transport via ABC system (periplasm) (HISabcpp), EC 3.6.3.21
   ATP [cytosol] + H2O [cytosol] + L-Histidine [periplasm] => ADP [cytosol] + H+ [cytosol] + L-Histidine [cytosol] + Phosphate [cytosol]
   Genes: PFFPKHCH_00677

35. Na+/myo-inositol symporter (periplasm) (INOSTt4pp)
   Myo-Inositol [periplasm] + Sodium [periplasm] => Myo-Inositol [cytosol] + Sodium [cytosol]
   Genes: PFFPKHCH_01665

36. Lactose transport via proton aniport (periplasm) (LCTSt3ipp)
   H+ [periplasm] + Lactose [cytosol] => H+ [cytosol] + Lactose [periplasm]

37. L-lysine transport via ABC system (periplasm) (LYSabcpp), EC 3.6.3.21
   ATP [cytosol] + H2O [cytosol] + L-Lysine [periplasm] => ADP [cytosol] + H+ [cytosol] + L-Lysine [cytosol] + Phosphate [cytosol]
   Genes: PFFPKHCH_00677

38. L-lysine transport in via proton symport (periplasm) (LYSt2pp)
   H+ [periplasm] + L-Lysine [periplasm] => H+ [cytosol] + L-Lysine [cytosol]
   Genes: PFFPKHCH_00462

39. Mannose-6-phosphate transport via phosphate antiport (periplasm) (MAN6Pt6_2pp)
   D-Mannose 6-phosphate [periplasm] + 2 Phosphate [cytosol] => D-Mannose 6-phosphate [cytosol] + 2 Phosphate [periplasm]
   Genes: PFFPKHCH_00347

40. L-methionine transport via ABC system (periplasm) (METabcpp)
   ATP [cytosol] + H2O [cytosol] + L-Methionine [periplasm] => ADP [cytosol] + H+ [cytosol] + L-Methionine [cytosol] + Phosphate [cytosol]
   Genes: PFFPKHCH_01472 or (PFFPKHCH_01472 and PFFPKHCH_01473)

41. Manganese (Mn+2) transport in via proton symport (periplasm) (MNt2pp)
   H+ [periplasm] + Manganese [periplasm] => H+ [cytosol] + Manganese [cytosol]
   Genes: PFFPKHCH_01738

42. Phosphatidylethanolamine transport via ABC system (n-C12:0, periplasm) (PE120abcpp)
   ATP [cytosol] + H2O [cytosol] + Phosphatidylethanolamine (didodecanoyl, n-C12:0) [cytosol] => ADP [cytosol] + H+ [cytosol] + Phosphatidylethanolamine (didodecanoyl, n-C12:0) [periplasm] + Phosphate [cytosol]
   Genes: PFFPKHCH_00678 or PFFPKHCH_00679 or PFFPKHCH_01656

43. Phosphatidylethanolamine transport via ABC system (n-C14:1, periplasm) (PE141abcpp)
   ATP [cytosol] + H2O [cytosol] + Phosphatidylethanolamine (ditetradec-7-enoyl, n-C14:1) [cytosol] => ADP [cytosol] + H+ [cytosol] + Phosphatidylethanolamine (ditetradec-7-enoyl, n-C14:1) [periplasm] + Phosphate [cytosol]
   Genes: PFFPKHCH_00678 or PFFPKHCH_00679 or PFFPKHCH_01656

44. Phosphatidylethanolamine transport via ABC system (n-C16:1, periplasm) (PE161abcpp)
   ATP [cytosol] + H2O [cytosol] + Phosphatidylethanolamine (dihexadec-9enoyl, n-C16:1) [cytosol] => ADP [cytosol] + H+ [cytosol] + Phosphatidylethanolamine (dihexadec-9enoyl, n-C16:1) [periplasm] + Phosphate [cytosol]
   Genes: PFFPKHCH_00678 or PFFPKHCH_00679 or PFFPKHCH_01656

45. Phosphatidylglycerol transport via ABC system (n-C12:0, periplasm) (PG120abcpp)
   ATP [cytosol] + H2O [cytosol] + Phosphatidylglycerol (didodecanoyl, n-C12:0) [cytosol] => ADP [cytosol] + H+ [cytosol] + Phosphatidylglycerol (didodecanoyl, n-C12:0) [periplasm] + Phosphate [cytosol]
   Genes: PFFPKHCH_00678 or PFFPKHCH_00679 or PFFPKHCH_01656

46. Phosphatidylglycerol transport via ABC system (n-C14:0, periplasm) (PG140abcpp)
   ATP [cytosol] + H2O [cytosol] + Phosphatidylglycerol (ditetradecanoyl, n-C14:0) [cytosol] => ADP [cytosol] + H+ [cytosol] + Phosphatidylglycerol (ditetradecanoyl, n-C14:0) [periplasm] + Phosphate [cytosol]
   Genes: PFFPKHCH_00678 or PFFPKHCH_00679 or PFFPKHCH_01656

47. Phosphatidylglycerol transport via ABC system (n-C14:1, periplasm) (PG141abcpp)
   ATP [cytosol] + H2O [cytosol] + Phosphatidylglycerol (ditetradec-7-enoyl, n-C14:1) [cytosol] => ADP [cytosol] + H+ [cytosol] + Phosphatidylglycerol (ditetradec-7-enoyl, n-C14:1) [periplasm] + Phosphate [cytosol]
   Genes: PFFPKHCH_00678 or PFFPKHCH_00679 or PFFPKHCH_01656

48. Phosphatidylglycerol transport via ABC system (n-C16:0, periplasm) (PG160abcpp)
   ATP [cytosol] + H2O [cytosol] + Phosphatidylglycerol (dihexadecanoyl, n-C16:0) [cytosol] => ADP [cytosol] + H+ [cytosol] + Phosphatidylglycerol (dihexadecanoyl, n-C16:0) [periplasm] + Phosphate [cytosol]
   Genes: PFFPKHCH_00678 or PFFPKHCH_00679 or PFFPKHCH_01656

49. Phosphatidylglycerol transport via ABC system (n-C16:1, periplasm) (PG161abcpp)
   ATP [cytosol] + H2O [cytosol] + Phosphatidylglycerol (dihexadec-9-enoyl, n-C16:1) [cytosol] => ADP [cytosol] + H+ [cytosol] + Phosphatidylglycerol (dihexadec-9-enoyl, n-C16:1) [periplasm] + Phosphate [cytosol]
   Genes: PFFPKHCH_00678 or PFFPKHCH_00679 or PFFPKHCH_01656

50. Phosphatidylglycerol transport via ABC system (n-C18:0, periplasm) (PG180abcpp)
   ATP [cytosol] + H2O [cytosol] + Phosphatidylglycerol (dioctadecanoyl, n-C18:0) [cytosol] => ADP [cytosol] + H+ [cytosol] + Phosphatidylglycerol (dioctadecanoyl, n-C18:0) [periplasm] + Phosphate [cytosol]
   Genes: PFFPKHCH_00678 or PFFPKHCH_00679 or PFFPKHCH_01656

51. Phosphatidylglycerol transport via ABC system (n-C18:1, periplasm) (PG181abcpp)
   ATP [cytosol] + H2O [cytosol] + Phosphatidylglycerol (dioctadec-11-enoyl, n-C18:1) [cytosol] => ADP [cytosol] + H+ [cytosol] + Phosphatidylglycerol (dioctadec-11-enoyl, n-C18:1) [periplasm] + Phosphate [cytosol]
   Genes: PFFPKHCH_00678 or PFFPKHCH_00679 or PFFPKHCH_01656

52. Phosphatidylglycerophosphate transport via ABC system (n-C16:0, periplasm) (PGP160abcpp)
   ATP [cytosol] + H2O [cytosol] + Phosphatidylglycerophosphate (dihexadecanoyl, n-C16:0) [cytosol] => ADP [cytosol] + H+ [cytosol] + Phosphatidylglycerophosphate (dihexadecanoyl, n-C16:0) [periplasm] + Phosphate [cytosol]
   Genes: PFFPKHCH_00678 or PFFPKHCH_00679 or PFFPKHCH_01656

53. Putrescine transport via ABC system (periplasm) (PTRCabcpp), EC 3.6.3.31
   ATP [cytosol] + H2O [cytosol] + Putrescine [periplasm] => ADP [cytosol] + H+ [cytosol] + Phosphate [cytosol] + Putrescine [cytosol]
   Genes: PFFPKHCH_00902 or PFFPKHCH_01127

54. Putrescine/ornithine antiporter (periplasm) (PTRCORNt7pp)
   Ornithine [cytosol] + Putrescine [periplasm] <=> Ornithine [periplasm] + Putrescine [cytosol]

55. Ornithine transport via ABC system (periplasm) (ORNabcpp), EC 3.6.3.21
   ATP [cytosol] + H2O [cytosol] + Ornithine [periplasm] => ADP [cytosol] + H+ [cytosol] + Ornithine [cytosol] + Phosphate [cytosol]
   Genes: PFFPKHCH_00677

56. R 3 Hydroxy acid transport diffusion C120   periplasm (RHA120tpp)
   3 Hydroxydodecanoic acid [periplasm] <=> 3 Hydroxydodecanoic acid [cytosol]

57. R 3 Hydroxy acid transport diffusion C80   periplasm (RHA80tpp)
   3 hydroxyoctanoic acid [periplasm] <=> 3 hydroxyoctanoic acid [cytosol]

58. Sulfite transport via ABC system (periplasm) (SO3abcpp)
   ATP [cytosol] + H2O [cytosol] + Sulfite [periplasm] => ADP [cytosol] + H+ [cytosol] + Phosphate [cytosol] + Sulfite [cytosol]
   Genes: PFFPKHCH_00902

59. Thiamine transport via ABC system (periplasm) (THMabcpp)
   ATP [cytosol] + H2O [cytosol] + Thiamin [periplasm] => ADP [cytosol] + H+ [cytosol] + Phosphate [cytosol] + Thiamin [cytosol]
   Genes: PFFPKHCH_00900 or (PFFPKHCH_00900 and PFFPKHCH_00901)

60. UHBZ1t LPAREN pp RPAREN (UHBZ1t_pp)
   4-Hydroxybenzoate [periplasm] + H+ [periplasm] => 4-Hydroxybenzoate [cytosol] + H+ [cytosol]

61. Arsenate reversible transport via symport (periplasm) (ASO4rt2rpp)
   Arsenate [periplasm] + H+ [periplasm] => Arsenate [cytosol] + H+ [cytosol]
   Genes: PFFPKHCH_00713

62. Arsenate transporter via sodium antiport (periplasm) (ASO4t4pp)
   Arsenate [cytosol] + Sodium [periplasm] => Arsenate [periplasm] + Sodium [cytosol]

63. Calcium transport via ABC system (periplasm) (CA2abc1pp), EC 3.6.3.8
   ATP [cytosol] + Calcium [cytosol] + H2O [cytosol] => ADP [cytosol] + Calcium [periplasm] + H+ [cytosol] + Phosphate [cytosol]

64. Calcium transport via ABC system (periplasm) (CA2abcpp), EC 3.6.3.8
   ATP [cytosol] + Calcium [periplasm] + H2O [cytosol] => ADP [cytosol] + Calcium [cytosol] + H+ [cytosol] + Phosphate [cytosol]
   Genes: PFFPKHCH_01567

65. Choline transport via proton symport (periplasm) (CHLt2pp)
   Choline [periplasm] + H+ [periplasm] => Choline [cytosol] + H+ [cytosol]
   Genes: PFFPKHCH_00265

66. Choline transport via proton antiport (periplasm) (CHLt3pp)
   Choline [cytosol] + H+ [periplasm] => Choline [periplasm] + H+ [cytosol]

67. Chromate transport via ABC system (periplasm) (CRO4abcpp)
   ATP [cytosol] + Chromate [periplasm] + H2O [cytosol] => ADP [cytosol] + Chromate [cytosol] + H+ [cytosol] + Phosphate [cytosol]
   Genes: PFFPKHCH_00902

68. Chromate transport out via proton antiport (cytoplasm to periplasm) (CRO4t3pp)
   Chromate [cytosol] + H+ [periplasm] => Chromate [periplasm] + H+ [cytosol]

69. Glutathione export via ABC system (cytoplasm to periplasm) (GTHRDabc2pp)
   ATP [cytosol] + Reduced glutathione [cytosol] + H2O [cytosol] => ADP [cytosol] + Reduced glutathione [periplasm] + H+ [cytosol] + Phosphate [cytosol]
   Genes: PFFPKHCH_00652 or PFFPKHCH_00678

70. Reduced glutathione via ABC system (periplasm) (GTHRDabcpp)
   ATP [cytosol] + Reduced glutathione [periplasm] + H2O [cytosol] => ADP [cytosol] + Reduced glutathione [cytosol] + H+ [cytosol] + Phosphate [cytosol]
   Genes: PFFPKHCH_00458 and PFFPKHCH_01598 and PFFPKHCH_01599

71. Protoheme transport via ABC system  periplasm to cytosol (PHEME2abcpp)
   ATP [cytosol] + H2O [cytosol] + Protoheme [periplasm] => ADP [cytosol] + H+ [cytosol] + Protoheme [cytosol] + Phosphate [cytosol]

72. Protoheme transport via ABC system (periplasm) (PHEMEabcpp), EC 3.6.3.41
   ATP [cytosol] + H2O [cytosol] + Protoheme [cytosol] => ADP [cytosol] + H+ [cytosol] + Protoheme [periplasm] + Phosphate [cytosol]
   Genes: PFFPKHCH_01133